One subsystem of SRR9205879.asm1 (Gibbons-Lab/2021_microbiome_course_data), a genome-scale metabolic model of an organism or community that the file does not name: 7 reactions and 5 genes.
The model file names no subsystems; reactions are grouped by the subsystem or pathway that their identifiers have in BiGG, VMH, KEGG or MetaCyc, so a group may be only a fragment of its pathway.

1. Dihydrodipicolinate reductase (NADH) reversible, EC 1.3.1.26
   2,3-Dihydrodipicolinate + H+ + NADH -> NAD+ + 2,3,4,5-Tetrahydrodipicolinate  (cytosol)
   Genes: k141_28_51

2. L-2,3,4,5-tetrahydrodipicolinate N2-acetyltransferase, EC 2.3.1.-, 2.3.1.89
   Acetyl-CoA + H2O + 2,3,4,5-Tetrahydrodipicolinate <-> CoA + N-Acetyl-L-2-amino-6-oxopimelate  (cytosol)
   Genes: k141_10_2 or k141_10_90

3. E N-acetyl-L,L-diaminopimelate aminotransferase, EC 2.6.1.-
   L-Glutamate + N-Acetyl-L-2-amino-6-oxopimelate <-> 2-Oxoglutarate + N6-Acetyl-LL-2,6-diaminoheptanedioate  (cytosol)
   Genes: k141_49_380

4. AACT
   Acetyl-CoA + 2-Oxoglutarate + H2O + 2 H+ <-> CoA + 2 Hydroxybutane 1 2 4 tricarboxylate C7H7O7  (cytosol)
   Genes: k141_45_97

5. HCITI
   2 Hydroxybutane 1 2 4 tricarboxylate C7H7O7 <-> Homoisocitrate C7H7O7  (cytosol)

6. HICITD
   Homoisocitrate C7H7O7 + NAD+ <-> 2 Oxoadipate + CO2 + 3 H+ + NADH  (cytosol)
   Genes: k141_45_97

7. N-acetyl-L,L-diaminopimelate deacetylase, EC 3.5.1.47
   H2O + N6-Acetyl-LL-2,6-diaminoheptanedioate <-> LL-2,6-Diaminoheptanedioate + Acetate  (cytosol)

Subsystem: Lysine biosynthesis